A KEGG organism pathway
Organism: Aeromonas hydrophila subsp. hydrophila ATCC 7966 (Prokaryotes > Bacteria > other Gammaproteobacteria > Aeromonas)
Projected from a reference pathway through KEGG orthologs, so not all of it need apply to this organism.

Reaction sequence 1:
1. Sulfate => Adenylyl sulfate. ATP + Sulfate <=> Diphosphate + Adenylyl sulfate (R00529, EC 2.7.7.4). Catalysed by sulfate adenylyltransferase subunit 1: AHA_3566; sulfate adenylyltransferase subunit 2: AHA_3567.
2. Adenylyl sulfate => 3'-Phosphoadenylyl sulfate. ATP + Adenylyl sulfate <=> ADP + 3'-Phosphoadenylyl sulfate (R00509, EC 2.7.1.25). Catalysed by adenylylsulfate kinase: cysC (AHA_3564).
3. 3'-Phosphoadenylyl sulfate => Sulfite. Thioredoxin + 3'-Phosphoadenylyl sulfate <=> Thioredoxin disulfide + Sulfite + Adenosine 3',5'-bisphosphate (R02021, EC 1.8.4.8). Catalysed by phosphoadenosine phosphosulfate reductase: cysH (AHA_3373).
4. Sulfite => Hydrogen sulfide. Hydrogen sulfide + 3 NADP+ + 3 H2O <=> Sulfite + 3 NADPH + 3 H+ (R00858, EC 1.8.1.2). Catalysed by sulfite reductase (NADPH) flavoprotein alpha-component: AHA_3371; sulfite reductase (NADPH) hemoprotein beta-component: cysI (AHA_3372).

Further reactions:
Hydrogen sulfide => Sulfur. Hydrogen sulfide + 2 Ferricytochrome c <=> Sulfur + 2 Ferrocytochrome c + 2 H+ (R09499, EC 1.8.2.3). Catalysed by cytochrome subunit of sulfide dehydrogenase: AHA_2763.
Hydrogen sulfide => L-Cysteine. O-Acetyl-L-serine + Hydrogen sulfide <=> L-Cysteine + Acetate (R00897, EC 2.5.1.47). Catalysed by cysteine synthase: cysK (AHA_3038).
Links Hydrogen sulfide and Sulfur. Hydrogen sulfide + NAD+ <=> Sulfur + NADH + H+ (R10419, EC 1.8.1.18). Catalysed by CoA-dependent NAD(P)H sulfur oxidoreductase: AHA_4075.
Links Hydrogen sulfide and Sulfur. Hydrogen sulfide + NADP+ <=> Sulfur + NADPH + H+ (R10438, EC 1.8.1.18). Catalysed by CoA-dependent NAD(P)H sulfur oxidoreductase: AHA_4075.
Links Tetrathionate and Thiosulfate. Tetrathionate + 2 e- <=> 2 Thiosulfate (R10150). Catalysed by tetrathionate reductase subunit A: AHA_3285; tetrathionate reductase subunit B: AHA_3287; tetrathionate reductase subunit C: AHA_3286.

The pathway described above: Sulfur cycle - Aeromonas hydrophila subsp. hydrophila ATCC 7966
KEGG pathway aha01320
Class: Pathway map

Modules complete in this genome:
Cysteine biosynthesis, serine => cysteine (M00021)
Assimilatory sulfate reduction, sulfate => H2S (M00176)
Sulfur reduction, sulfur => sulfide (M00986)
